Model Exported from COBRA Toolbox (emilpaulitz/PCM): transport
Organism: an organism or community that the file does not name
113 reactions and 9 genes.

1. t_CLT
   gamma-L-Glutamyl-L-cysteine [chloroplast] → gamma-L-Glutamyl-L-cysteine [cytosol]

2. glycolate transporter (t_GA)
   Glycolate [chloroplast] ⇌ Glycolate [cytosol] + photorespiration exchange constraint [chloroplast]

3. glycerate transporter (t_Gl)
   Glycerate [chloroplast] ⇌ D-glycerate [cytosol] + photorespiration exchange constraint [chloroplast]

4. t_MEX
   Maltose [chloroplast] → Maltose [cytosol]

5. t_PPT
   Orthophosphate [chloroplast] + Phosphoenolpyruvate [cytosol] ⇌ Orthophosphate [cytosol] + Phosphoenolpyruvate [chloroplast]

6. t_XPT_E4P
   Orthophosphate [chloroplast] + D-Erythrose 4-phosphate [cytosol] → Orthophosphate [cytosol] + Erythrose 4-phosphate [chloroplast]

7. t_XPT_R5P
   Orthophosphate [chloroplast] + D-Ribulose 5-phosphate [cytosol] → Orthophosphate [cytosol] + Ribulose 5-phosphate [chloroplast]

8. t_XPT_X5P
   Orthophosphate [chloroplast] + D-Xylulose 5-phosphate [cytosol] → Orthophosphate [cytosol] + Xylulose 5-phosphate [chloroplast]

9. t_pGlcT
   Glucose [chloroplast] → Glucose [cytosol]

10. AC diffusion (Tr_AC1)
   Acetate [cytosol] ⇌ Acetate [chloroplast]

11. Brittle1 protein transporter (Tr_BT11)
   Adenosine 5-monophosphate [chloroplast] → Adenosine 5-monophosphate [cytosol]

12. NAD transporter (Tr_NDT1)
   Adenosine 5-monophosphate [chloroplast] + NAD+ [cytosol] ⇌ NAD+ [chloroplast] + Adenosine 5-monophosphate [cytosol]

13. Brittle1 protein transporter (Tr_BT12)
   Adenosine 5-diphosphate [chloroplast] → Adenosine 5-diphosphate [cytosol]

14. t_NTT
   Adenosine 5-triphosphate [cytosol] + Adenosine 5-diphosphate [chloroplast] ⇌ Adenosine 5-triphosphate [chloroplast] + Adenosine 5-diphosphate [cytosol]

15. Brittle1 protein transporter (Tr_BT13)
   Adenosine 5-triphosphate [chloroplast] → Adenosine 5-triphosphate [cytosol]

16. Import Pi (Tr_Pi)
   3 Adenosine 5-triphosphate [cytosol] + 3 H2O, water [cytosol] → 3 Adenosine 5-diphosphate [cytosol] + Orthophosphate [chloroplast] + 2 Orthophosphate [cytosol] + 3 H+, proton [chloroplast]

17. NAD transporter (Tr_NDT2)
   Adenosine 5-diphosphate [chloroplast] + NAD+ [cytosol] ⇌ NAD+ [chloroplast] + Adenosine 5-diphosphate [cytosol]

18. transport, PC (Tr_H)
   H+, proton [cytosol] ⇌ H+, proton [chloroplast]

19. Tr_Pyr_H_hc
   H+, proton [cytosol] + Pyruvate [cytosol] ⇌ Pyruvate [chloroplast] + H+, proton [chloroplast]

20. Tr_Pyr_Mal_hc
   Pyruvate [chloroplast] + Malate [cytosol] ⇌ Malate [chloroplast] + Pyruvate [cytosol]

21. t_DiT1
   alpha-Ketoglutarate, 2-Oxoglutarate [cytosol] + Malate [chloroplast] → alpha-Ketoglutarate, 2-Oxoglutarate [chloroplast] + Malate [cytosol]

22. t_DiT2
   Glutamate [chloroplast] + Malate [cytosol] → Glutamate [cytosol] + Malate [chloroplast]

23. Glu importer (Tr_Glu2)
   Glutamate [cytosol] → Glutamate [chloroplast]

24. t_DiT1b
   Oxaloacetate [cytosol] + Malate [chloroplast] → Oxaloacetate [chloroplast] + Malate [cytosol]

25. Nucleotide transporter (Tr_NTT)
   Adenosine 5-triphosphate [cytosol] + Adenosine 5-diphosphate [chloroplast] + Orthophosphate [chloroplast] → Adenosine 5-triphosphate [chloroplast] + Adenosine 5-diphosphate [cytosol] + Orthophosphate [cytosol]

26. transport, CAs (Tr_Cas_h)
   N-Carbamoyl-L-aspartate [chloroplast] ⇌ N-Carbamoyl-L-aspartate [cytosol] + Pyrimidine (precursor) ex-/import pseudo metabolite [chloroplast]

27. transport, Uracil (Tr_Ura)
   H+, proton [cytosol] + Uracil [cytosol] + Pyrimidine (precursor) ex-/import pseudo metabolite [chloroplast] → H+, proton [chloroplast] + Uracil [chloroplast]
   Genes: ATCol_0_5G12340

28. transport, CMP (Tr_CMPh)
   Cytidine 5-monophosphate [chloroplast] ⇌ Cytidine 5-monophosphate [cytosol]

29. CO2 diffusion (Tr_CO2h)
   CO2, carbon dioxide [cytosol] ⇌ CO2, carbon dioxide [chloroplast]

30. transport, Coenzyme-A (Tr_CoA_c1)
   CoA [cytosol] ⇌ CoA [chloroplast]

31. transport, CTP (Tr_CTPh)
   Cytidine triphosphate [cytosol] ⇌ Cytidine triphosphate [chloroplast]

32. Fum exporter (Tr_Fum)
   Fumarate [chloroplast] → Fumarate [cytosol]

33. transport, GDP (Tr_GDP)
   Guanosine diphosphate [cytosol] ⇌ Guanosine diphosphate [chloroplast]

34. G6P exporter (Tr_GPT1)
   Orthophosphate [chloroplast] + beta-D-glucose 6-phosphate [cytosol] → Orthophosphate [cytosol] + beta-D-glucose 6-phosphate [chloroplast]

35. transport, GTP (Tr_GTP)
   Guanosine triphosphate [cytosol] ⇌ Guanosine triphosphate [chloroplast]

36. H2O diffusion (Tr_H2Oh)
   H2O, water [cytosol] ⇌ H2O, water [chloroplast]

37. H2S diffusion (Tr_H2S1)
   Hydrosulfide [cytosol] ⇌ Hydrosulfide [chloroplast]

38. H-Cys exporter (Tr_HCys)
   Homocysteine [chloroplast] → Homocysteine [cytosol]

39. transport, MOB (Tr_MOB_c1)
   3-Methyl-2-oxobutanoate [chloroplast] ⇌ 3-Methyl-2-oxobutanoate [cytosol]

40. transport, NAR (Tr_NAR)
   Nicotinic acid ribonucleotide [chloroplast] ⇌ Nicotinic acid ribonucleotide [cytosol]

41. NAD transporter (Tr_NDT3)
   NAD+ [cytosol] ⇌ NAD+ [chloroplast]

42. NO2 transporter (Tr_NO2)
   Nitrite [cytosol] → Nitrite [chloroplast]

43. O2 diffusion (Tr_O2h)
   O2, oxygen [cytosol] ⇌ O2, oxygen [chloroplast]

44. Phe exporter (Tr_Phe2)
   Phenylalanine [chloroplast] → Phenylalanine [cytosol]

45. Polyol transporter 5 (Tr_PLT5)
   D-Ribose [cytosol] → D-Ribose [chloroplast]

46. PRPP exporter (Tr_PRPP)
   5-Phosphoribosyl 1-pyrophosphate [chloroplast] → 5-Phosphoribosyl 1-pyrophosphate [cytosol]

47. Ser exporter (Tr_Ser2)
   Serine [chloroplast] → Serine [cytosol]

48. SO4 diffusion (Tr_SO4)
   Sulfate [cytosol] ⇌ Sulfate [chloroplast]

49. TP/Pi translocator (Tr_TPT2)
   Orthophosphate [cytosol] + Glyceraldehyde 3-phosphate [chloroplast] ⇌ Orthophosphate [chloroplast] + Glyceraldehyde 3-phosphate [cytosol]

50. TP/Pi translocator (Tr_TPT3)
   Orthophosphate [cytosol] + Dihydroxyacetone phosphate [chloroplast] ⇌ Orthophosphate [chloroplast] + Dihydroxyacetone phosphate [cytosol]

51. transport, dAD (Tr_DHL_h)
   (R)-N6-dihydrolipoyl-L-lysyl-(protein) [cytosol] ⇌ (R)-N6-dihydrolipoyl-L-lysyl-(protein) [chloroplast]

52. transport, SA (Tr_SA)
   Shikimate [chloroplast] ⇌ Shikimate [cytosol]

53. Lys exporter (Tr_Lys2)
   Lysine [chloroplast] → Lysine [cytosol]

54. ABC Acyl Transporter D family member 2, chloroplastic (ABCAT_h1)
   [FA0705] CoA 16:0 [Palmitoyl-CoA] [outerChloroplastEnvelopeMembrane] → [FA0705] CoA 16:0 [Palmitoyl-CoA] [cytosol]
   Genes: ATCol_0_1G48520

55. ABC Acyl Transporter D family member 2, chloroplastic (ABCAT_h2)
   [FA0705] CoA 18:0 [Stearoyl-CoA] [outerChloroplastEnvelopeMembrane] → [FA0705] CoA 18:0 [Stearoyl-CoA] [cytosol]
   Genes: ATCol_0_1G48520

56. ABC Acyl Transporter D family member 2, chloroplastic (ABCAT_h3)
   [FA0705] CoA 18:1(9Z) [Oleoyl-CoA] [outerChloroplastEnvelopeMembrane] → [FA0705] CoA 18:1(9Z) [Oleoyl-CoA] [cytosol]
   Genes: ATCol_0_1G48520

57. protein FATTY ACID EXPORT 1, chloroplastic (FAX1_h1)
   [FA0101] FA 16:0 [chloroplast] → [FA0101] FA 16:0 [outerChloroplastEnvelopeMembrane]
   Genes: ATCol_0_3G51010

58. protein FATTY ACID EXPORT 1, chloroplastic (FAX1_h2)
   [FA0101] FA 18:0 [chloroplast] → [FA0101] FA 18:0 [outerChloroplastEnvelopeMembrane]
   Genes: ATCol_0_3G51010

59. Protein FATTY ACID EXPORT 1, chloroplastic (FAX1_h3)
   [FA0101] FA 18:1(9Z) [chloroplast] → [FA0101] FA 18:1(9Z) [outerChloroplastEnvelopeMembrane]
   Genes: ATCol_0_3G51010

60. transport, PC (Tr_GLE1)
   [GP0101] PC(16:0/18:2(9Z,12Z)) [cytosol] ⇌ [GP0101] PC(16:0/18:2(9Z,12Z)) [outerChloroplastEnvelopeMembrane]

61. transport, PC (Tr_GLE2)
   [GP0101] PC(18:1(9Z)_18:2(9Z,12Z)) [cytosol] ⇌ [GP0101] PC(18:1(9Z)_18:2(9Z,12Z)) [outerChloroplastEnvelopeMembrane]

62. transport, PC (Tr_GLE3)
   [GP0101] PC(18:2(9Z,12Z)/18:2(9Z,12Z)) [cytosol] ⇌ [GP0101] PC(18:2(9Z,12Z)/18:2(9Z,12Z)) [outerChloroplastEnvelopeMembrane]

63. transport, PA (Tr_TGD_1)
   [GP1001] PA(16:0/18:2(9Z,12Z)), eukaryotic [outerChloroplastEnvelopeMembrane] → [GP1001] PA(16:0/18:2(9Z,12Z)), eukaryotic [chloroplastMembrane]
   Genes: ATCol_0_1G27760 and At1g27695 and ATCol_0_1G56950 and At3g06960 and ATCol_0_3G28770

64. transport, PA (Tr_TGD_3)
   [GP1001] PA(18:1(9Z)_18:2(9Z,12Z)) [outerChloroplastEnvelopeMembrane] → [GP1001] PA(18:1(9Z)_18:2(9Z,12Z)) [chloroplastMembrane]
   Genes: ATCol_0_1G27760 and At1g27695 and ATCol_0_1G56950 and At3g06960 and ATCol_0_3G28770

65. transport, PA (Tr_TGD_2)
   [GP1001] PA(18:2(9Z,12Z)/18:2(9Z,12Z)) [outerChloroplastEnvelopeMembrane] → [GP1001] PA(18:2(9Z,12Z)/18:2(9Z,12Z)) [chloroplastMembrane]
   Genes: ATCol_0_1G27760 and At1g27695 and ATCol_0_1G56950 and At3g06960 and ATCol_0_3G28770

66. fatty acid binding proteins (ABCAT_h4)
   [FA0705] CoA 18:2(9Z,12Z) [Linoleoyl-CoA] [chloroplastMembrane] → [FA0705] CoA 18:2(9Z,12Z) [Linoleoyl-CoA] [cytosol]
   Genes: ATCol_0_1G48520

67. fatty acid binding proteins (ABCAT_h5)
   [FA0705] CoA 18:3(9Z,12Z,15Z) [Linolenoyl-CoA] [chloroplastMembrane] → [FA0705] CoA 18:3(9Z,12Z,15Z) [Linolenoyl-CoA] [cytosol]
   Genes: ATCol_0_1G48520

68. transport, beta-GG (Tr_beta-GG_c)
   3-beta-D-Galactosyl-sn-glycerol [chloroplast] ⇌ 3-beta-D-Galactosyl-sn-glycerol [cytosol]

69. transport, OPDA (Tr_OPDA_c1)
   [FA0201] FA 18:4;O [(15Z)-12-Oxophyto-10,15-dienoate] [chloroplastMembrane] ⇌ [FA0201] FA 18:4;O [(15Z)-12-Oxophyto-10,15-dienoate] [cytosol]

70. transport, tRNA (Tr_tRNA)
   tRNA(Glu) [cytosol] ⇌ tRNA(Glu) [chloroplast]

71. adomet / adohcy exchange (Tr_aMet_ahCys)
   S-Adenosylmethionine [chloroplast] + Adenosylhomocysteine [cytosol] ⇌ Adenosylhomocysteine [chloroplast] + S-Adenosylmethionine [cytosol]
   Note: see doi.org/10.1104/pp.106.086975 , doi.org/10.3389/fpls.2021.643403

72. Ammonia transporter (Tr_nh4)
   Ammonia [cytosol] → Ammonia [chloroplast]

73. Xanthoxin transporter, precursor for ABA production (Tr_xanth)
   Xanthoxin [chloroplast] → Xanthoxin [cytosol]
   Note: 10.1073/pnas.2502160122

74. p-ABA transporter, precursor for THF production (Tr_pABA)
   4-Aminobenzoate; p-ABA [chloroplast] → 4-Aminobenzoate; p-ABA [cytosol] + THF biosynthesis ex-/import constraint [chloroplast]
   Note: 10.1111/j.1399-3054.2006.00587.x

75. Tr_THF
   5,6,7,8-Tetrahydrofolate [cytosol] + THF biosynthesis ex-/import constraint [chloroplast] ⇌ 5,6,7,8-Tetrahydrofolate [chloroplast]
   Note: 10.1111/j.1399-3054.2006.00587.x

76. trans-zeatin riboside transporter, precursor for zeatin/cytokininin production (Tr_tZrib)
   trans-Zeatin riboside [chloroplast] → trans-Zeatin riboside [cytosol]

77. riboflavin transporter (Tr_riboflav)
   Riboflavin [chloroplast] → Riboflavin [cytosol]
   Note: Riboflavin produced in chloroplasts and metabolized in plastid, cytosol, mitochondrion according to Sandoval et al 2008 ( 10.1074/jbc.M803416200 )

78. 2-Oxoglutaramate transporter (Tr_oxgl)
   2-Oxoglutaramate [cytosol] → 2-Oxoglutaramate [chloroplast]

79. 2-Oxosuccinamate transporter (Tr_oxsuc)
   2-Oxosuccinamate [cytosol] → 2-Oxosuccinamate [chloroplast]

80. Transport of Deoxycytidine from rest of the cell (Tr_dCyt)
   Deoxycytidine [cytosol] → Deoxycytidine [chloroplast]
   Note: Cytidine synthesis occurs in the cytosol exclusively, but the reactions downstream are identified in chloroplast

81. Transport of dCMP from rest of the cell (Tr_dCMP)
   dCMP [cytosol] → dCMP [chloroplast]
   Note: Cytidine synthesis occurs in the cytosol exclusively, but the reactions downstream are identified in chloroplast

82. Sucrose transporter (Tr_suc)
   Sucrose [cytosol] → Sucrose [chloroplast]
   Genes: At5g59250

83. 3-Aminopropanal transporter (Tr_3APr)
   3-Aminopropanal [cytosol] → 3-Aminopropanal [chloroplast]
   Note: Uniprot information of subcellular localization of enzymes producing or consuming 3-Aminopropanal

84. Transport of Lactoylglutathione to rest of the cell (Tr_SLG)
   (R)-S-Lactoylglutathione [chloroplast] → (R)-S-Lactoylglutathione [cytosol]
   Note: Evidence for production exists (Q8W593); further pathway unclear; export for metabolism in mitochondria

85. Transport of Methylglyoxal from rest of the cell (Tr_MetGlyox)
   Methylglyoxal [cytosol] → Methylglyoxal [chloroplast]
   Note: There is evidence for de-toxification of Methylglyoxal, so add import

86. Transport of alpha,alpha-Trehalose to rest of the cell (Tr_mycose)
   alpha,alpha-Trehalose [chloroplast] → alpha,alpha-Trehalose [cytosol]

87. Transport of GDP-L-fucose to rest of the cell (Tr_GDPfuc)
   GDP-L-fucose [chloroplast] → GDP-L-fucose [cytosol]
   Note: required for cell wall biosynthesis doi.org/10.1104/pp.103.022368

88. Transport of Octanoic acid to rest of the cell (Tr_octa)
   Octanoic acid [chloroplast] → Octanoic acid [cytosol]
   Note: Evidence for enzymes producing is there, but furhter fate is unclear

89. Transport of Decanoic acid to rest of the cell (Tr_deca)
   Decanoic acid [chloroplast] → Decanoic acid [cytosol]
   Note: Evidence for enzymes producing is there, but furhter fate is unclear

90. Transport of Dodecanoic acid to rest of the cell (Tr_dodeca)
   Dodecanoic acid [chloroplast] → Dodecanoic acid [cytosol]
   Note: Evidence for enzymes producing is there, but furhter fate is unclear

91. Transport of Tetradecanoic acid to rest of the cell (Tr_tetradeca)
   Tetradecanoic acid [chloroplast] → Tetradecanoic acid [cytosol]
   Note: Evidence for enzymes producing is there, but furhter fate is unclear

92. Transport of 9beta-Pimara-7,15-diene to rest of the cell (Tr_pimDiene)
   9beta-Pimara-7,15-diene [chloroplast] → 9beta-Pimara-7,15-diene [cytosol]
   Note: precursor for oryzallexins, but further pathway's sub-cellular localization unknown doi.org/10.1111/j.1365-313x.2010.04408.x

93. Transport of Sandaracopimaradiene to rest of the cell (Tr_sandar)
   (+)-Sandaracopimaradiene [chloroplast] → (+)-Sandaracopimaradiene [cytosol]
   Note: precursor for oryzallexins, but further pathway's sub-cellular localization unknown dx.doi.org/10.1104/pp.111.187518

94. Transport of ent-Isokaurene to rest of the cell (Tr_entIkaur)
   ent-Isokaurene [chloroplast] → ent-Isokaurene [cytosol]
   Note: Diterpene synthesized in chloroplasts, but further pathway's sub-cellular localization unknown 10.1016/j.febslet.2011.09.038

95. Transport of primary fluorescent chlorophyll catabolite to rest of the cell (Tr_chlCat)
   Primary fluorescent chlorophyll catabolite [chloroplast] → Primary fluorescent chlorophyll catabolite [cytosol]

96. Transport of ent-kaurene to rest of the cell (Tr_kaur)
   ent-Kaurene [chloroplast] → ent-Kaurene [cytosol]

97. Transport of alpha-Tocopherol to rest of the cell (Tr_vitE)
   alpha-Tocopherol [chloroplast] → alpha-Tocopherol [cytosol]

98. Transport of Pyridoxal phosphate; vitamin B6 from rest of the cell (Tr_PLP)
   Pyridoxal phosphate [cytosol] → Pyridoxal phosphate [chloroplast]
   Note: Biosynthesis is cytosolic (doi.org/10.1073/pnas.0506228102) but B6 and enzymes interconverting its vitamers have been found in chloroplasts (e.g. doi.org/10.1016/j.plaphy.2010.10.003)

99. Diffusion of selenate (analogously to SO4) (Tr_SeO4)
   Selenate [cytosol] ⇌ Selenate [chloroplast]

100. Transport of Selenohomocysteine (Tr_SeHcys)
   Selenohomocysteine [chloroplast] → Selenohomocysteine [cytosol]

101. Choline transporter (Tr_choline)
   Choline [cytosol] → Choline [chloroplast]
   Note: 10.1006/MBEN.2000.0158

102. transport of tryptophan (Tr_Trp)
   L-Tryptophan [chloroplast] → Melatonin biosynthesis ex-/import constraint [chloroplast] + L-Tryptophan [cytosol]

103. transport of serotonin (Tr_serotonin)
   Melatonin biosynthesis ex-/import constraint [chloroplast] + Serotonin [cytosol] → Serotonin [chloroplast]

104. transport of 5-methoxytryptamine (Tr_5MT)
   Melatonin biosynthesis ex-/import constraint [chloroplast] + 5-Methoxytryptamine [cytosol] → 5-Methoxytryptamine [chloroplast]

105. transport of N-Acetylserotonin (Tr_NAS)
   N-Acetylserotonin [chloroplast] → Melatonin precursor export pseudo metabolite [chloroplast] + N-Acetylserotonin [cytosol]

106. transport of melatonin (Tr_melatonin)
   Melatonin [chloroplast] → Melatonin precursor export pseudo metabolite [chloroplast] + Melatonin [cytosol]

107. CO diffusion of the chloroplast (Tr_CO)
   CO [chloroplast] → CO [cytosol]
   Note: Unclear fate; let CO be exported

108. Transport of Putrescine to rest of the cell (Tr_putr)
   Putrescine [chloroplast] → Putrescine [cytosol]
   Note: Necessary based on enzymes producing/consuming putrescine

109. Transport of Succinate to rest of the cell (Tr_Succ)
   Succinate [chloroplast] → Succinate [cytosol]
   Note: Fate of succinate in chloroplasts of plants is unknown; export it

110. Transport of myo-Inositol to rest of the cell (Tr_MI)
   myo-Inositol [chloroplast] → myo-Inositol [cytosol]
   Note: Known to be shared in the whole plant doi.org/10.1105/tpc.10.5.753 doi.org/10.1111/j.1365-3040.1996.tb00023.x

111. t TPT DAP (tPT_DAP)
   Orthophosphate [cytosol] + Dihydroxyacetone phosphate [chloroplast] + 3-Phosphoglycerate [cytosol] → Orthophosphate [chloroplast] + Dihydroxyacetone phosphate [cytosol] + 3-Phosphoglycerate [chloroplast]

112. TP/Pi translocator (Tr_TPT1)
   Orthophosphate [cytosol] + 3-Phosphoglycerate [chloroplast] ⇌ Orthophosphate [chloroplast] + 3-Phosphoglycerate [cytosol]

113. t TPT G3P (tPT_G3P)
   Orthophosphate [cytosol] + Glyceraldehyde 3-phosphate [chloroplast] + 3-Phosphoglycerate [cytosol] → Orthophosphate [chloroplast] + Glyceraldehyde 3-phosphate [cytosol] + 3-Phosphoglycerate [chloroplast]

Genes: ATCol_0_5G12340, ATCol_0_1G48520, ATCol_0_3G51010, ATCol_0_1G27760, At1g27695, ATCol_0_1G56950, At3g06960, ATCol_0_3G28770, At5g59250